# Caprolactam degradation - Escherichia coli O111:H- 11128 (EHEC)
KEGG pathway eoi00930
Organism: Escherichia coli O111:H- 11128 (EHEC) (Prokaryotes > Bacteria > Enterobacteria > Escherichia)
The steps and any description are KEGG's general ones. This genome's genes are matched to them by orthology.
Class: Metabolism > Xenobiotics biodegradation and metabolism

[Reactions]
5-Carboxy-2-pentenoyl-CoA => (3S)-3-Hydroxyadipyl-CoA. 5-Carboxy-2-pentenoyl-CoA + H2O <=> (3S)-3-Hydroxyadipyl-CoA (R06942, EC 4.2.1.17). Catalysed by enoyl-CoA hydratase: paaF (ECO111_1787); 3-hydroxyacyl-CoA dehydrogenase / enoyl-CoA hydratase / 3-hydroxybutyryl-CoA epimerase: yfcX (ECO111_3088); 3-hydroxyacyl-CoA dehydrogenase / enoyl-CoA hydratase / 3-hydroxybutyryl-CoA epimerase / enoyl-CoA isomerase: fadB (ECO111_4672).
(3S)-3-Hydroxyadipyl-CoA => 3-Oxoadipyl-CoA. (3S)-3-Hydroxyadipyl-CoA + NAD+ <=> 3-Oxoadipyl-CoA + NADH + H+ (R06941, EC 1.1.1.35). Catalysed by 3-hydroxyacyl-CoA dehydrogenase / enoyl-CoA hydratase / 3-hydroxybutyryl-CoA epimerase: yfcX; 3-hydroxyacyl-CoA dehydrogenase / enoyl-CoA hydratase / 3-hydroxybutyryl-CoA epimerase / enoyl-CoA isomerase: fadB.
